Organism: Homo sapiens
Category: Metabolic

Summary
A triglyceride (TG, triacylglycerol, TAG, or triacylglyceride) is an ester derived from glycerol and three fatty acids. Triglycerides are the main constituents of body fat in humans and other animals, as well as vegetable fat. They are also present in the blood to enable the bidirectional transference of adipose fat and blood glucose from the liver, and are a major component of human skin oils. (Wikipedia) De novo biosynthesis of triglycerides is also known as the phosphatidic acid pathway, and it is mainly associated with the liver and adipose tissue. All membrane-localized enzymes are coloured dark green in the image. First, dihydroxyacetone phosphate (or glycerone phosphate) from glycolysis is used by the cytosolic enzyme glycerol-3-phosphate dehydrogenase [NAD(+)] to synthesize sn-glycerol 3-phosphate. Second, the mitochondrial outer membrane enzyme glycerol-3-phosphate acyltransferase esterifies an acyl-group to the sn-1 position of sn-glycerol 3-phosphate to form 1-acyl-sn-glycerol 3-phosphate (lysophosphatidic acid or LPA). The next three steps are localized to the endoplasmic reticulum membrane. The enzyme 1-acyl-sn-glycerol-3-phosphate acyltransferase converts LPA into phosphatidic acid (1,2-diacyl-sn-glycerol 3-phosphate) by esterifying an acyl-group to the sn-2 position of the glycerol backbone. Next, magnesium-dependent phosphatidate phosphatase catalyzes the conversion of phosphatidic acid into diacylglycerol. Last, the enzyme diacylglycerol O-acyltransferase synthesizes triacylglycerol from diacylglycerol and a fatty acyl-CoA.

Proteins
Glycerol-3-phosphate acyltransferase 1, mitochondrial (GPAM, Q9HCL2); Glycerol-3-phosphate dehydrogenase [NAD(+)], cytoplasmic (GPD1, P21695); 1-acyl-sn-glycerol-3-phosphate acyltransferase alpha (AGPAT1, Q99943); Diacylglycerol O-acyltransferase 1 (DGAT1, O75907); Phosphatidate phosphatase LPIN1 (LPIN1, Q14693)

Metabolites
Coenzyme A; DG(i-20:0/20:0/0:0); Dihydroxyacetone phosphate; Eicosanoyl-CoA; Glycerol 3-phosphate; Heptadecanoyl-CoA; Hydrogen Ion; Isoeicosanoyl-CoA; LPA(i-20:0/0:0); NAD; NADH; PA(i-20:0/20:0); Phosphate; TG(i-20:0/20:0/17:0); Water

Steps
1. NADH + Dihydroxyacetone phosphate + Hydrogen Ion => NAD + Glycerol 3-phosphate; catalyst: Glycerol-3-phosphate dehydrogenase [NAD(+)], cytoplasmic (GPD1)
2. Isoeicosanoyl-CoA + Glycerol 3-phosphate => Coenzyme A + LPA(i-20:0/0:0); catalyst: Glycerol-3-phosphate acyltransferase 1, mitochondrial (GPAM)
3. Eicosanoyl-CoA + LPA(i-20:0/0:0) => Coenzyme A + PA(i-20:0/20:0); catalyst: 1-acyl-sn-glycerol-3-phosphate acyltransferase alpha (AGPAT1)
4. Water + PA(i-20:0/20:0) => Phosphate + DG(i-20:0/20:0/0:0); catalyst: Phosphatidate phosphatase LPIN1 (LPIN1)
5. Heptadecanoyl-CoA + DG(i-20:0/20:0/0:0) => TG(i-20:0/20:0/17:0) + Coenzyme A; catalyst: Diacylglycerol O-acyltransferase 1 (DGAT1)

Linked pathways
Glycolysis via Dihydroxyacetone phosphate

References
PMID 18238778, PMID 21873652, PMID 16214399, PMID 8944226, PMID 24549054, PMID 7772607, PMID 14702039, PMID 17974005

Pathway: De Novo Triacylglycerol Biosynthesis TG(i-20:0/20:0/17:0) (SMP0040104, PW041008)